Cardiolipin Biosynthesis CL(18:2(9Z,12Z)/18:4(6Z,9Z,12Z,15Z)/18:1(9Z)/18:1(9Z)) (SMP0295744)

Organism: Mus musculus
Category: Metabolite Pathway / Metabolic

Description:
Cardiolipin (CL) is an important component of the inner mitochondrial membrane where it constitutes about 20% of the total lipid composition. It is essential for the optimal function of numerous enzymes that are involved in mitochondrial energy metabolism (Wikipedia). Cardiolipin biosynthesis occurs mainly in the mitochondria, but there also exists an alternative synthesis route for CDP-diacylglycerol that takes place in the endoplasmic reticulum. This second route may supplement this pathway. All membrane-localized enzymes are coloured dark green in the image. First, dihydroxyacetone phosphate (or glycerone phosphate) from glycolysis is used by the cytosolic enzyme glycerol-3-phosphate dehydrogenase [NAD(+)] to synthesize sn-glycerol 3-phosphate. Second, the mitochondrial outer membrane enzyme glycerol-3-phosphate acyltransferase esterifies an acyl-group to the sn-1 position of sn-glycerol 3-phosphate to form 1-acyl-sn-glycerol 3-phosphate (lysophosphatidic acid or LPA). Third, the enzyme 1-acyl-sn-glycerol-3-phosphate acyltransferase converts LPA into phosphatidic acid (PA or 1,2-diacyl-sn-glycerol 3-phosphate) by esterifying an acyl-group to the sn-2 position of the glycerol backbone. PA is then transferred to the inner mitochondrial membrane to continue cardiolipin synthesis. Fourth, magnesium-dependent phosphatidate cytidylyltransferase catalyzes the conversion of PA into CDP-diacylglycerol. Fifth, CDP-diacylglycerol--glycerol-3-phosphate 3-phosphatidyltransferase synthesizes phosphatidylglycerophosphate (PGP). Sixth, phosphatidylglycerophosphatase and protein-tyrosine phosphatase dephosphorylates PGP to form phosphatidylglycerol (PG). Last, cardiolipin synthase catalyzes the synthesis of cardiolipin by transferring a phosphatidyl group from a second CDP-diacylglycerol to PG. It requires a divalent metal cation cofactor.

Reactions among these elements:
1. Dihydroxyacetone phosphate + NADH => Glycerol 3-phosphate + NAD; catalyst: Glycerol-3-phosphate dehydrogenase [NAD(+)], cytoplasmic (Gpd1)
2. Linoleoyl-CoA + Glycerol 3-phosphate => Coenzyme A + LysoPA(18:2(9Z,12Z)/0:0); catalyst: Glycerol-3-phosphate acyltransferase (Gpam), glycerol-3-phosphate acyltransferase
3. LysoPA(18:2(9Z,12Z)/0:0) + Stearidonoyl-CoA => Coenzyme A + PA(18:2(9Z,12Z)/18:4(6Z,9Z,12Z,15Z)); catalyst: 1-Acyl-sn-glycerol-3-phosphate acyltransferase epsilon

Proteins:
Glycerol-3-phosphate dehydrogenase [NAD(+)], cytoplasmic (Gpd1, P13707); Glycerol-3-phosphate dehydrogenase [NAD(+)], cytoplasmic (Gpd1, Q5DTS5); 1-Acyl-sn-glycerol-3-phosphate acyltransferase epsilon (Agpat5, Q9D1E8); 1-acyl-sn-glycerol-3-phosphate acyltransferase epsilon (Agpat5, Q8CGN6); Phosphatidate cytidylyltransferase 2 (Cds2, Q99L43); Phosphatidate cytidylyltransferase 2 (Cds2, Q6NSU1); CDP-diacylglycerol--glycerol-3-phosphate 3-phosphatidyltransferase, mitochondrial (Pgs1, Q8BHF7); CDP-diacylglycerol--glycerol-3-phosphate 3-phosphatidyltransferase, mitochondrial (Pgs1, Q8R4R7); Phosphatidylglycerophosphatase and protein-tyrosine phosphatase 1 (Ptpmt1, Q66GT5); Phosphatidylglycerophosphatase and protein-tyrosine phosphatase 1 (Ptpmt1, Q9D622); Glycerol-3-phosphate acyltransferase; Cardiolipin synthase

Genes in the diagram:
Gpam, Crls1

Metabolites:
CDP-DG(18:1(9Z)/18:1(9Z)); Coenzyme A; Cytidine monophosphate; Cytidine triphosphate; Dihydroxyacetone phosphate; Glycerol 3-phosphate; Hydrogen Ion; Linoleoyl-CoA; LysoPA(18:2(9Z,12Z)/0:0); NAD; NADH; PA(18:2(9Z,12Z)/18:4(6Z,9Z,12Z,15Z)); PG(16:0/16:0); Phosphate; Pyrophosphate; Stearidonoyl-CoA; Water

References:
PMID 3027100, PMID 3755721, PMID 3015943, PMID 1721057, PMID 16682971, PMID 16141072